One subsystem of EMBL GEMs bacterium SIT6, a genome-scale metabolic model of bacterium SIT6: 5 reactions and 13 genes.
The model file names no subsystems; reactions are grouped by the subsystem or pathway that their identifiers have in BiGG, VMH, KEGG or MetaCyc, so a group may be only a fragment of its pathway.

1. FMN reductase  NADPH dependent
   FMN + H+ + NADPH → NADP+ + Flavin mononucleotide reduced  (cytosol)
   Genes: WP_062352511.1

2. Menaquinol oxidase  71 protons
   2 H+ [cytosol] + 0.5 O2 [cytosol] + Menaquinol 7 [cytosol] → H2O [cytosol] + 2 H+ [extracellular space] + Menaquinone 7 [cytosol]
   Genes: WP_062353160.1 and WP_077216130.1

3. NADH dehydrogenase  Menaquinone 7  no proton
   H+ + NADH + Menaquinone 7 → NAD+ + Menaquinol 7  (cytosol)
   Genes: WP_062353698.1 or WP_062354647.1 or WP_062354660.1

4. Menauinol oxidase  72 protons
   4 H+ [cytosol] + 0.5 O2 [cytosol] + Menaquinol 7 [cytosol] → H2O [cytosol] + 4 H+ [extracellular space] + Menaquinone 7 [cytosol]
   Genes: WP_062353728.1 and WP_062353732.1 and WP_062353736.1 and WP_062353739.1

5. Nitrate reductase
   2 H+ [cytosol] + Nitrate [cytosol] + Menaquinol 7 [cytosol] → H2O [cytosol] + Nitrite [cytosol] + 2 H+ [extracellular space] + Menaquinone 7 [cytosol]
   Genes: WP_062356763.1 and WP_062356767.1 and WP_062356770.1

Subsystem: Membrane bioenergetics